One subsystem of 16bestgem Phytophthora infestans, a genome-scale metabolic model of Phytophthora infestans: 4 reactions and 26 genes.

reaction | equation | compartment | EC | gene rule | PMID
(S)-Malate hydro-lyase | (S)-malate <-> fumarate + H2O | cytosol | - | (PITG_06604T0) or (PITG_00117T0) or (PITG_19351T0) | -
FRD | a menaquinol + fumarate <-> a menaquinone + succinate | cytosol | - | (PITG_19547T0 and PITG_19550T0) or (PITG_16480T0) or (PITG_18354T0) or (PITG_10951T0 and PITG_17237T0) or (PITG_12905T0) or (PITG_11138T0) | -
(S)-malate:NAD+ oxidoreductase | (S)-malate + NAD+ <-> oxaloacetate + NADH + H+ | cytosol | - | (PITG_13614T0) or (PITG_15476T0) or (PITG_11088T0) or (PITG_03916T0) or (PITG_21153T0) | -
(R)-2-Methyl-3-oxopropanoyl-CoA CoA-carbonylmutase | (R)-methylmalonyl-CoA <-> succinyl-CoA | cytosol | - | (PITG_06421T0) or (PITG_07399T0) or (PITG_15053T0) or (PITG_12346T0) or (PITG_04940T0) or (PITG_11912T0) or (PITG_04527T0) or (PITG_11812T0) or (PITG_01808T0) or (PITG_01807T0) | -

Genes: PITG_06604T0, PITG_00117T0, PITG_19351T0, PITG_13614T0, PITG_15476T0, PITG_11088T0, PITG_03916T0, PITG_21153T0, PITG_06421T0, PITG_07399T0, PITG_15053T0, PITG_12346T0, PITG_04940T0, PITG_11912T0, PITG_04527T0, PITG_11812T0, PITG_01808T0, PITG_01807T0, PITG_19547T0, PITG_19550T0, PITG_16480T0, PITG_18354T0, PITG_10951T0, PITG_17237T0, PITG_12905T0, PITG_11138T0

Subsystem: pyruvate fermentation to propanoate I